Glyoxylate and dicarboxylate metabolism in Ochrobactrum anthropi (strain ATCC 49188 / DSM 6882 / NCTC 12168)
Subsystem of Path2Models BMID000000140709, a genome-scale metabolic model of Ochrobactrum anthropi (strain ATCC 49188 / DSM 6882 / NCTC 12168). It holds 38 reactions and 84 genes.
The model assigns no subsystems; reactions are grouped by the KEGG pathway of their KEGG reaction, so a group may be only a fragment of its pathway. Arrows are two-way because the pipeline did not curate directions.

- H2O + cis-aconitate(3-) <=> isocitrate(3-) in the intracellular. isocitrate hydro-lyase (cis-aconitate-forming) (EC 4.2.1.3), encoded by Oant_0105. KEGG R01900.
- isocitrate(3-) <=> succinate(2-) + glyoxylate in the intracellular. isocitrate glyoxylate-lyase (succinate-forming) (EC 4.1.3.1), encoded by Oant_3930. KEGG R00479.
- H2O + acetyl-CoA(4-) + glyoxylate <=> H(+) + CoA + (S)-malate in the intracellular. acetyl-CoA:glyoxylate C-acetyltransferase (thioester-hydrolysing, carboxymethyl-forming) (EC 2.3.3.9, 4.1.3.2), encoded by Oant_1269 or MetaCyc_GJIT_1286_MONOMER. KEGG R00472.
- H(+) + NADH(2-) + oxaloacetate <=> NAD(+) + (S)-malate in the intracellular. (S)-malate:NAD+ oxidoreductase (EC 1.1.1.299, 1.1.1.37, 1.1.1.38), encoded by Oant_0930 or MetaCyc_GJIT_3105_MONOMER. KEGG R00342.
- CoA + ATP + (S)-malate <=> (S)-malyl-CoA + ADP + phosphate in the intracellular. (S)-Malate:CoA ligase (ADP-forming) (EC 6.2.1.9), encoded by MetaCyc_GJIT_939_MONOMER. KEGG R01256.
- acetyl-CoA(4-) + glyoxylate <=> (S)-malyl-CoA in the intracellular. (3S)-3-carboxy-3-hydroxypropanoyl-CoA glyoxylate-lyase (acetyl-CoA-forming) (EC 4.1.3.24), no gene assigned. KEGG R00473.
- H(+) + NADH(2-) + 3-hydroxypyruvate <=> D-glycerate + NAD(+) in the intracellular. D-Glycerate:NAD+ 2-oxidoreductase (EC 1.1.1.26, 1.1.1.29, 1.1.1.79, 1.1.1.81), encoded by Oant_0010 or Oant_0461 or Oant_4836 or Oant_0734. KEGG R01388.
- H(+) + 3-hydroxypyruvate + NADPH <=> D-glycerate + NADP(+) in the intracellular. D-Glycerate:NADP+ 2-oxidoreductase (EC 1.1.1.79, 1.1.1.81, 1.1.1.92), encoded by Oant_0010 or Oant_0461 or Oant_4836 or Oant_0734 or MetaCyc_GJIT_4666_MONOMER or MetaCyc_GJIT_467_MONOMER. KEGG R01392.
- H(+) + NADH(2-) + 2-hydroxy-3-oxopropanoate <=> D-glycerate + NAD(+) in the intracellular. (R)-Glycerate:NAD+ oxidoreductase (EC 1.1.1.-, 1.1.1.60), encoded by Oant_0460 or Oant_3760. KEGG R01745.
- H(+) + 2-hydroxy-3-oxopropanoate + NADPH <=> D-glycerate + NADP(+) in the intracellular. (R)-Glycerate:NADP+ oxidoreductase (EC 1.1.1.60), encoded by Oant_0460 or Oant_3760 or MetaCyc_GJIT_3824_MONOMER or MetaCyc_GJIT_466_MONOMER. KEGG R01747.
- H(+) + 3-phospho-D-glycerate + ADP <=> D-glycerate + ATP in the intracellular. ATP:(R)-glycerate 3-phosphotransferase (EC 2.7.1.31), encoded by MetaCyc_GJIT_467_MONOMER. KEGG R01514.
- H(+) + NADPH + glyoxylate <=> glycolate + NADP(+) in the intracellular. glycolate:NADP+ oxidoreductase (EC 1.1.1.26, 1.1.1.79), encoded by Oant_0010 or Oant_4836 or Oant_0734 or Oant_3010 or Oant_3011 or Oant_3012. KEGG R00465.
- hydrogen peroxide + glyoxylate <=> glycolate + dioxygen in the intracellular. Glycolate:oxygen 2-oxidoreductase (EC 1.1.3.-, 1.1.3.15), encoded by Oant_3010 or Oant_3011 or Oant_3012 or Oant_0010 or Oant_0734 or Oant_4836. KEGG R00475.
- H(+) + NADH(2-) + glyoxylate <=> glycolate + NAD(+) in the intracellular. Glycolate:NAD+ oxidoreductase (EC 1.1.1.26, 1.1.1.29, 1.1.1.79), encoded by Oant_0734 or Oant_0010 or Oant_3010 or Oant_3011 or Oant_3012 or Oant_4836 or MetaCyc_GJIT_741_MONOMER. KEGG R00717.
- H2O + 2-phosphonatoglycolate(3-) <=> glycolate + phosphate in the intracellular. 2-Phosphoglycolate phosphohydrolase (EC 3.1.3.18), encoded by Oant_0371 or Oant_2085 or Oant_2091 or MetaCyc_GJIT_2128_MONOMER. KEGG R01334.
- AH2 + glyoxylate <=> glycolate + an oxidized electron acceptor in the intracellular. glycolate:acceptor 2-oxidoreductase (EC 1.1.99.14), encoded by Oant_0010 or Oant_0734 or Oant_3010 or Oant_3011 or Oant_3012 or Oant_4836 or MetaCyc_GJIT_3065_MONOMER. KEGG R00476.
- formate + NAD(+) <=> NADH(2-) + CO(2) in the intracellular. Formate:NAD+ oxidoreductase (EC 1.2.1.2), encoded by Oant_2862 or Oant_2863 or Oant_2865 or MetaCyc_GJIT_2915_MONOMER or MetaCyc_GJIT_2916_MONOMER or MetaCyc_GJIT_1475_MONOMER or MetaCyc_GJIT_2914_MONOMER. KEGG R00519.
- H(+) + 2 glyoxylate <=> CO(2) + 2-hydroxy-3-oxopropanoate in the intracellular. glyoxylate carboxy-lyase (dimerizing; tartronate-semialdehyde-forming) (EC 4.1.1.47), encoded by Oant_0458 or MetaCyc_GJIT_464_MONOMER. KEGG R00013.
- 3-hydroxypyruvate <=> 2-hydroxy-3-oxopropanoate in the intracellular. hydroxypyruvate aldose-ketose-isomerase (EC 5.3.1.22), encoded by Oant_0459 or MetaCyc_GJIT_465_MONOMER. KEGG R01394.
- glycine + (6S)-5,6,7,8-tetrahydrofolate + NAD(+) <=> NADH(2-) + CO(2) + NH4(+) + (6R)-5,10-methylenetetrahydrofolate in the intracellular. glycine synthase (EC 1.4.4.2, 1.8.1.4, 2.1.2.10), encoded by Oant_3863 or Oant_3864 or MetaCyc_GJIT_3928_MONOMER. KEGG R01221.
- H(+) + CO(2) + ferrocytochrome b1 <=> formate + ferricytochrome b1 in the intracellular. Formate:ferricytochrome-b1 oxidoreductase (EC 1.2.2.1), encoded by MetaCyc_GJIT_2915_MONOMER or MetaCyc_GJIT_2916_MONOMER. KEGG R03146.
- H2O + 10-formyltetrahydrofolate(2-) <=> H(+) + formate + (6S)-5,6,7,8-tetrahydrofolate in the intracellular. 10-Formyltetrahydrofolate amidohydrolase (EC 3.5.1.10), encoded by Oant_1458 or MetaCyc_GJIT_1484_MONOMER. KEGG R00944.
- formate + L-glutamate <=> N-formyl-L-glutamate(2-) + H2O in the intracellular. N-Formyl-L-glutamate amidohydrolase (EC 3.5.1.68), encoded by MetaCyc_GJIT_4567_MONOMER or MetaCyc_GJIT_3941_MONOMER or MetaCyc_GJIT_4355_MONOMER or MetaCyc_GJIT_1179_MONOMER or MetaCyc_GJIT_1460_MONOMER. KEGG R00525.
- (6R)-5,10-methylenetetrahydrofolate + H2O + glycine <=> L-serine + (6S)-5,6,7,8-tetrahydrofolate in the intracellular. 5,10-Methylenetetrahydrofolate:glycine hydroxymethyltransferase (EC 2.1.2.1), encoded by Oant_2530 or Oant_3864 or MetaCyc_GJIT_2577_MONOMER. KEGG R00945.
- L-serine + glyoxylate <=> glycine + 3-hydroxypyruvate in the intracellular. L-Serine:glyoxylate aminotransferase (EC 2.6.1.45), encoded by Oant_2530. KEGG R00588.
- H(+) + L-glutamine zwitterion + ADP + phosphate <=> NH4(+) + ATP + L-glutamate in the intracellular. L-Glutamate:ammonia ligase (ADP-forming) (EC 6.3.1.2), encoded by Oant_2087 or Oant_3881 or Oant_3936 or Oant_4157 or Oant_4491 or MetaCyc_GJIT_4566_MONOMER or MetaCyc_GJIT_2124_MONOMER or MetaCyc_GJIT_3945_MONOMER or MetaCyc_GJIT_4223_MONOMER. KEGG R00253.
- 2 H(+) + 2 reduced ferredoxin + 2-oxoglutarate + L-glutamine zwitterion <=> 2 oxidized ferredoxin + 2 L-glutamate in the intracellular. L-glutamate:ferredoxin oxidoreductase (transaminating) (EC 1.4.7.1), encoded by MetaCyc_GJIT_4348_MONOMER or MetaCyc_GJIT_4349_MONOMER. KEGG R00021.
- 2 H(+) + 3-phospho-D-glycerate + 2-phosphonatoglycolate(3-) <=> D-ribulose 1,5-bisphosphate(4-) + dioxygen in the intracellular. D-Ribulose 1,5-bisphosphate oxygenase (EC 4.1.1.-, 4.1.1.39), encoded by Oant_3067 or Oant_4835 or Oant_3327. KEGG R03140.
- 2 H2O + dioxygen <=> 2 hydrogen peroxide in the intracellular. hydrogen-peroxide:hydrogen-peroxide oxidoreductase (EC 1.11.1.21, 1.11.1.6), encoded by Oant_3054 or Oant_4790 or MetaCyc_GJIT_4774_MONOMER or MetaCyc_GJIT_3107_MONOMER. KEGG R00009.
- pyruvate + glyoxylate <=> 4-hydroxy-2-oxoglutarate(2-) in the intracellular. 4-hydroxy-2-oxoglutarate glyoxylate-lyase (pyruvate-forming) (EC 4.1.1.3, 4.1.2.14, 4.1.3.16), encoded by Oant_4257. KEGG R00470.
- H2O + cis-aconitate(3-) <=> citrate in the intracellular. citrate hydro-lyase (cis-aconitate-forming) (EC 4.2.1.3, 4.2.1.4), encoded by Oant_0105 or MetaCyc_GJIT_107_MONOMER. KEGG R01325.
- H2O + acetyl-CoA(4-) + oxaloacetate <=> H(+) + CoA + citrate in the intracellular. acetyl-CoA:oxaloacetate C-acetyltransferase (thioester-hydrolysing) (EC 2.3.3.1, 2.3.3.3, 4.1.3.7), encoded by Oant_2042 or Oant_2102 or Oant_2103 or Oant_3299 or MetaCyc_GJIT_2139_MONOMER or MetaCyc_GJIT_2078_MONOMER or MetaCyc_GJIT_2140_MONOMER. KEGG R00351.
- CoA + acetoacetyl-CoA(4-) <=> 2 acetyl-CoA(4-) in the intracellular. Acetyl-CoA:acetyl-CoA C-acetyltransferase (EC 2.3.1.16, 2.3.1.9), encoded by Oant_1130 or Oant_3107 or Oant_3718 or Oant_4032. KEGG R00238.
- succinyl-CoA(5-) <=> (R)-methylmalonyl-CoA(5-) in the intracellular. (R)-Methylmalonyl-CoA CoA-carbonylmutase (EC 5.4.99.2), encoded by Oant_2001. KEGG R00833.
- (R)-methylmalonyl-CoA(5-) <=> (S)-methylmalonyl-CoA(5-) in the intracellular. Methylmalonyl-CoA epimerase (EC 5.1.99.1), encoded by Oant_2407. KEGG R02765.
- H(+) + (S)-methylmalonyl-CoA(5-) + ADP + phosphate <=> ATP + bicarbonate + propionyl-CoA(4-) in the intracellular. Propanoyl-CoA:carbon-dioxide ligase (ADP-forming) (EC 6.4.1.3), encoded by Oant_2002 or Oant_2003. KEGG R01859.
- (2S)-ethylmalonyl-CoA <=> (S)-ethylmalonyl-CoA in the intracellular. (2S)-ethylmalonyl-CoA epimerase (EC 5.1.99.1), encoded by Oant_2407. KEGG R09979.
- H2O + crotonoyl-CoA(4-) <=> (R)-3-hydroxybutanoyl-CoA(4-) in the intracellular. (3R)-3-Hydroxybutanoyl-CoA hydro-lyase (EC 1.1.1.36, 4.2.1.55), no gene assigned. KEGG R03027.